Citric Acid Cycle in an organism or community that the file does not name
Subsystem of BC05_53 (blhansen/GEM_method_review), a genome-scale metabolic model of an organism or community that the file does not name. It holds 7 reactions and 11 genes.
The model file names no subsystems; reactions are grouped by the subsystem or pathway that their identifiers have in BiGG, VMH, KEGG or MetaCyc, so a group may be only a fragment of its pathway.

reaction | equation | compartment | EC | gene rule | PMID
ACONT: aconitase | citrate(3-) <-> isocitrate(3-) | cytoplasm | 4.2.1.3 | HGNC:117 or HGNC:6115 | -
ICDHy: isocitrate dehydrogenase (NADP) | isocitrate(3-) + NADP(3-) -> 2-oxoglutarate(2-) + CO2 + NADPH(4-) | cytoplasm | - | HGNC:5382 | -
CSm: citrate synthase | acetyl-CoA(4-) + H2O + oxaloacetate(2-) -> citrate(3-) + coenzyme A(4-) + H+ | mitochondrion | 2.3.3.1, 2.3.3.16, 2.3.3.3 | HGNC:2422 | -
AKGDm: 2-oxoglutarate dehydrogenase | 2-oxoglutarate(2-) + coenzyme A(4-) + NAD(1-) -> CO2 + NADH(2-) + succinyl-CoA(5-) | mitochondrion | 1.2.1.52, 1.2.4.2, 1.8.1.4 | HGNC:21350 and HGNC:2898 and HGNC:2911 and HGNC:8124 | -
SUCOAS1m: Succinate--CoA ligase (GDP-forming) | coenzyme A(4-) + GTP(4-) + succinate(2-) <-> GDP(3-) + phosphate + succinyl-CoA(5-) | mitochondrion | 6.2.1.4 | HGNC:11449 and HGNC:11450 | -
SUCOASm: Succinate--CoA ligase (ADP-forming) | ATP(4-) + coenzyme A(4-) + succinate(2-) <-> ADP(3-) + phosphate + succinyl-CoA(5-) | mitochondrion | 6.2.1.5 | HGNC:11448 and HGNC:11449 | -
ICDHyp: Isocitrate dehydrogenase (NADP+) | isocitrate(3-) + NADP(3-) -> 2-oxoglutarate(2-) + CO2 + NADPH(4-) | peroxisome | 1.1.1.42 | HGNC:5382 | -